Aminobenzoate degradation in an organism or community that the file does not name
Subsystem of 1496.2546.PATRIC.KEGGprot.bhi (csbl/cdifficile_diet_interactions), a genome-scale metabolic model of an organism or community that the file does not name. It holds 4 reactions and 7 genes.
The model file names no subsystems; reactions are grouped by the subsystem or pathway that their identifiers have in BiGG, VMH, KEGG or MetaCyc, so a group may be only a fragment of its pathway.
Identifiers like fbt:D770_25305 are KEGG genes, often of other species, which seem to stand in for this genome's matching genes.

1. Acylamide aminohydrolase (rxn03869_c), EC 3.5.1.4
   Benzamide + H2O → NH3 + Benzoate  (cytosol)
   Genes: fbt:D770_25305 or lagg:B0E33_10030

2. Nitrile aminohydrolase (rxn03870_c), EC 3.5.5.1
   Cyanobenzene + 2 H2O ⇌ NH3 + Benzoate  (cytosol)
   Genes: lrs:PX52LOC_04805 or cdc:CD196_2686

3. 4-Hydroxybenzoate Carboxy-Lyase (Phenol-Forming) (rxn00921_c), EC 4.1.1.61
   4-Hydroxybenzoate + H+ → Phenol + CO2  (cytosol)
   Genes: din:Selin_2041

4. 3-hydroxy-5-oxohexanoyl-CoA:acetate CoA-transferase (rxn07623_c), EC 2.8.3.-, 2.8.3.8
   3-Hydroxy-5-oxohexanoate + Acetyl-CoA ⇌ 3-Hydroxy-5-oxohexanoyl-CoA + Acetate  (cytosol)
   Genes: cdc:CD196_2519 or cdc:CD196_2518